ATP-driven transport in an organism or community that the file does not name
Subsystem of SRR9274774.asm1 (Gibbons-Lab/2021_microbiome_course_data), a genome-scale metabolic model of an organism or community that the file does not name. It holds 12 reactions and 18 genes.
The model file names no subsystems; reactions are grouped by the subsystem or pathway that their identifiers have in BiGG, VMH, KEGG or MetaCyc, so a group may be only a fragment of its pathway.

- L-Arginine [extracellular space] + ATP [cytosol] + H2O [cytosol] → ADP [cytosol] + L-Arginine [cytosol] + H+ [cytosol] + Phosphate [cytosol]. L-arginine transport via ABC system (EC 3.6.3.21), encoded by k141_35_218 or k141_35_322 or k141_35_323 or k141_41_175 or (k141_35_217 and k141_35_323) or (k141_35_322 and k141_35_323 and k141_35_325).
- L-Asparagine [extracellular space] + ATP [cytosol] + H2O [cytosol] → ADP [cytosol] + L-Asparagine [cytosol] + H+ [cytosol] + Phosphate [cytosol]. L-asparagine transport via ABC system, encoded by k141_35_218 or k141_35_322 or k141_35_323 or k141_41_175.
- ATP [cytosol] + Glycine [extracellular space] + H2O [cytosol] → ADP [cytosol] + Glycine [cytosol] + H+ [cytosol] + Phosphate [cytosol]. Glycine transport via ABC system, encoded by k141_35_218 or k141_35_322 or k141_35_323 or k141_41_175.
- ATP [cytosol] + H2O [cytosol] + L-Lysine [extracellular space] → ADP [cytosol] + H+ [cytosol] + L-Lysine [cytosol] + Phosphate [cytosol]. L-lysine transport via ABC system (EC 3.6.3.21), encoded by k141_35_218 or k141_35_249 or k141_35_322 or k141_35_323 or k141_41_175.
- ATP [cytosol] + H2O [cytosol] + Sodium [extracellular space] → ADP [cytosol] + H+ [cytosol] + Sodium [cytosol] + Phosphate [cytosol]. NAabc, encoded by k141_24_137 or k141_24_149 or k141_45_64.
- ATP [cytosol] + H2O [cytosol] + Nitrate [extracellular space] → ADP [cytosol] + H+ [cytosol] + Nitrate [cytosol] + Phosphate [cytosol]. NO3abc, encoded by k141_24_2.
- ATP [cytosol] + H2O [cytosol] + L-Phenylalanine [extracellular space] → ADP [cytosol] + H+ [cytosol] + L-Phenylalanine [cytosol] + Phosphate [cytosol]. PHEabc, encoded by k141_35_218 or k141_35_322 or k141_35_323 or k141_41_175.
- ATP [cytosol] + H2O [cytosol] + Raffinose [extracellular space] → ADP [cytosol] + H+ [cytosol] + Phosphate [cytosol] + Raffinose [cytosol]. Raffinose transport via ABC system (import), encoded by k141_16_10 and k141_16_9.
- ATP [cytosol] + H2O [cytosol] + L-Serine [extracellular space] → ADP [cytosol] + H+ [cytosol] + Phosphate [cytosol] + L-Serine [cytosol]. L-serine transport via ABC system, encoded by k141_35_218 or k141_35_322 or k141_35_323 or k141_41_175.
- ATP [cytosol] + H2O [cytosol] + L-Threonine [extracellular space] → ADP [cytosol] + H+ [cytosol] + Phosphate [cytosol] + L-Threonine [cytosol]. L-threonine transport via ABC system, encoded by k141_35_218 or k141_35_322 or k141_35_323 or k141_41_175 or (k141_35_186 and k141_35_187 and k141_35_188 and k141_35_189 and k141_35_190).
- ATP [cytosol] + H2O [cytosol] + L-Tryptophan [extracellular space] → ADP [cytosol] + H+ [cytosol] + Phosphate [cytosol] + L-Tryptophan [cytosol]. TRPabc, encoded by k141_35_218 or k141_35_322 or k141_35_323 or k141_41_175.
- ATP [cytosol] + H2O [cytosol] + L-Tyrosine [extracellular space] → ADP [cytosol] + H+ [cytosol] + Phosphate [cytosol] + L-Tyrosine [cytosol]. TYRabc, encoded by k141_35_218 or k141_35_322 or k141_35_323 or k141_41_175.